Purine catabolism in Staphylococcus warneri SG1
Subsystem of AGORA2 Staphylococcus warneri SG1, a genome-scale metabolic model of Staphylococcus warneri SG1, version 2.01. It holds 9 reactions and 8 genes.

- 5-amino-1-(5-phospho-D-ribosyl)imidazole-4-carboxylate + proton -> 5-amino-1-(5-phospho-D-ribosyl)imidazole + Carbon dioxide in the cytosol. 5aizc decarboxylase (EC 4.1.1.21), encoded by (g.31042.CDS.1583 and g.31042.CDS.1471) or g.31042.CDS.1471 or g.31042.CDS.1583.
- Adenosine + Water -> Adenine + D-ribose in the cytosol. adenosine hydrolase (EC 3.2.2.8), encoded by g.31042.CDS.1808 or g.31042.CDS.203.
- 2-deoxyadenosine + hydrogenphosphate <-> 2-Deoxy-D-ribose 1-phosphate + Adenine in the cytosol. Purine-Nucleoside Phosphorylase (Deoxyadenosine) (EC 2.4.2.1), encoded by g.31042.CDS.354.
- Deoxyguanosine + hydrogenphosphate <-> 2-Deoxy-D-ribose 1-phosphate + Guanine in the cytosol. Purine-Nucleoside Phosphorylase (Deoxyguanosine) (EC 2.4.2.1, 2.4.2.4), encoded by g.31042.CDS.354.
- Deoxyinosine + hydrogenphosphate <-> 2-Deoxy-D-ribose 1-phosphate + Hypoxanthine in the cytosol. Purine-Nucleoside Phosphorylase (Deoxyinosine) (EC 2.4.2.1, 2.4.2.4), encoded by g.31042.CDS.354.
- Inosine + hydrogenphosphate <-> Hypoxanthine + alpha-D-Ribose 1-phosphate in the cytosol. Purine-Nucleoside Phosphorylase (Inosine) (EC 2.4.2.1, 2.4.2.15), encoded by g.31042.CDS.354.
- Guanosine + hydrogenphosphate <-> Guanine + alpha-D-Ribose 1-phosphate in the cytosol. Purine-Nucleoside Phosphorylase (Guanosine) (EC 2.4.2.1, 2.4.2.15), encoded by g.31042.CDS.354.
- Water + IMP -> Inosine + hydrogenphosphate in the cytosol. 5-Nucleotidase (IMP) (EC 3.1.3.5, 3.1.3.99), encoded by g.31042.CDS.2370 or g.31042.CDS.2432.
- 5-Phospho-alpha-D-ribose 1-diphosphate + Xanthine -> Diphosphate + Xanthosine 5-phosphate in the cytosol. xanthine phosphoribosyltransferase (EC 2.4.2.22, 2.4.2.8), encoded by 1194526.3.2233.peg.